Pathway: Starch and sucrose metabolism - Synechocystis sp. PCC 6803 PCC-P
KEGG pathway syq00500
Organism: Synechocystis sp. PCC 6803 PCC-P (Prokaryotes > Bacteria > Cyanobacteriota > Synechocystis)
Derived from the reference map by orthology, which does not show that the pathway is active here.
Class: Metabolism > Carbohydrate metabolism

Glycogen biosynthesis, glucose-1P => glycogen/starch (module M00854, complete in this genome)
Step 1: D-Glucose 1-phosphate => UDP-glucose. Reaction R00289. No gene is listed for this step.
Step 2: UDP-glucose => Amylose. Reaction R00292. No gene is listed for this step.
Step 3: From the substrate of step 1: D-Glucose 1-phosphate => ADP-glucose. ATP + D-Glucose 1-phosphate <=> Diphosphate + ADP-glucose (R00948, EC 2.7.7.27). Catalysed by glucose-1-phosphate adenylyltransferase: agp (SYNPCCP_3114).
Step 4: ADP-glucose => Amylose. ADP-glucose + Amylose <=> ADP + Amylose (R02421, EC 2.4.1.21). Catalysed by starch synthase: glgA (SYNPCCP_2052), glgA (SYNPCCP_0047).
Step 5: Amylose <=> Starch (R02110, EC 2.4.1.18). Catalysed by 1,4-alpha-glucan branching enzyme: glgB (SYNPCCP_2108); 1,4-alpha-glucan branching enzyme: sll0735 (SYNPCCP_3035).

Glycogen degradation, glycogen => glucose-6P (module M00855, partly present)
Step 1: Starch => D-Glucose 1-phosphate. Starch + Orthophosphate <=> Amylose + D-Glucose 1-phosphate (R02111, EC 2.4.1.1). Catalysed by glycogen phosphorylase: glgP (SYNPCCP_1011), glgP (SYNPCCP_0976); 4-alpha-glucanotransferase: malQ (SYNPCCP_0224).
Step 2: D-Glucose 1-phosphate <=> D-Glucose 6-phosphate (R08639, EC 5.4.2.2). Catalysed by phosphoglucomutase: pgm (SYNPCCP_3051).

Further reactions
- Starch => Maltodextrin. Starch + n H2O <=> (n+1) Maltodextrin (R11261, EC 3.2.1.68). Catalysed by isoamylase: glgX (SYNPCCP_0122), glgX (SYNPCCP_1077).
- D-Glucose 1-phosphate => CDP-glucose. CTP + D-Glucose 1-phosphate <=> Diphosphate + CDP-glucose (R00956, EC 2.7.7.33). Catalysed by glucose-1-phosphate cytidylyltransferase: rfbF (SYNPCCP_0325).
- D-Glucose => D-Glucose 6-phosphate. ATP + D-Glucose <=> ADP + D-Glucose 6-phosphate (R00299, EC 2.7.1.2). Catalysed by glucokinase: glk (SYNPCCP_2647); glucokinase: xylR (SYNPCCP_2066).
- D-Glucose 6-phosphate <=> D-Fructose 6-phosphate (R00771, EC 5.3.1.9). Catalysed by glucose-6-phosphate isomerase: pgi (SYNPCCP_1592).
- Cellobiose => D-Glucose. Cellobiose + H2O <=> 2 D-Glucose (R00306, EC 3.2.1.21). Catalysed by beta-glucosidase: bgl (SYNPCCP_1859).
- Cellulose => Cellodextrin. Cellulose + H2O <=> Cellulose + Cellodextrin (R11307, EC 3.2.1.4). Catalysed by endoglucanase: slr0897 (SYNPCCP_2482).
- Cellodextrin => Cellobiose + D-Glucose. Cellodextrin + (n-2) H2O <=> (n-2) D-Glucose + Cellobiose (R02887, EC 3.2.1.21). Catalysed by beta-glucosidase: bgl.
- Cellodextrin <=> Cellobiose (R11308, EC 3.2.1.4). Catalysed by endoglucanase: slr0897.
- Starch <=> Dextrin + Maltose (R02112, EC 3.2.1.133). Catalysed by cyclomaltodextrinase / maltogenic alpha-amylase / neopullulanase: nplT (SYNPCCP_1232).
- Maltose => D-Glucose + Amylose. Amylose + n D-Glucose <=> n Maltose (R05196, EC 2.4.1.25). Catalysed by 4-alpha-glucanotransferase: malQ.
- Cyclomaltodextrin => Maltodextrin. Cyclomaltodextrin + H2O <=> Maltodextrin (R03122, EC 3.2.1.54). Catalysed by cyclomaltodextrinase / maltogenic alpha-amylase / neopullulanase: nplT.
- Maltodextrin => Maltose. Maltodextrin + H2O <=> Maltose (R11262, EC 3.2.1.133). Catalysed by cyclomaltodextrinase / maltogenic alpha-amylase / neopullulanase: nplT.
- UDP-glucose => Sucrose 6'-phosphate. UDP-glucose + D-Fructose 6-phosphate <=> UDP + Sucrose 6'-phosphate (R00766, EC 2.4.1.14). Catalysed by sucrose-phosphate synthase: sps (SYNPCCP_2817).
- Sucrose 6'-phosphate => Sucrose. Sucrose 6'-phosphate + H2O <=> Sucrose + Orthophosphate (R00805, EC 3.1.3.24). Catalysed by sucrose-6-phosphatase: slr0953 (SYNPCCP_1844).
- D-Fructose => D-Fructose 6-phosphate. ATP + D-Fructose <=> ADP + D-Fructose 6-phosphate (R00760, EC 2.7.1.4). Catalysed by fructokinase: cscK (SYNPCCP_0986).
- beta-D-Glucoside => D-Glucose. beta-D-Glucoside + H2O <=> D-Glucose + ROH (R03527, EC 3.2.1.21). Catalysed by beta-glucosidase: bgl.

Compounds on the reference map, across all species
UDP-glucose; D-Glucose; D-Fructose 6-phosphate; Sucrose; D-Glucose 6-phosphate; D-Fructose; D-Glucose 1-phosphate; Cellobiose; Maltose; Isomaltose; Starch; Dextran; GDP-glucose; ADP-glucose; CDP-glucose; beta-D-Glucose 1-phosphate; alpha,alpha'-Trehalose 6-phosphate; Amylose; Dextrin; Cellulose; beta-D-Glucoside; 1,3-beta-D-Glucan; Cyclomaltodextrin; alpha,alpha-Trehalose; alpha-D-Glucose 1,6-bisphosphate; Levanbiose; Cellodextrin; Maltodextrin; Sucrose 6'-phosphate; Maltose 6'-phosphate; (2,1-beta-D-Fructosyl)n; 6-Phospho-beta-D-glucosyl-(1,4)-D-glucose; 3-Ketosucrose; Levan; 1-alpha-D-[(1->4)-alpha-D-Glucosyl](n-1)-alpha-D-glucopyranoside; Sucrose 6-phosphate; alpha-Maltose 1-phosphate

Modules complete in this genome
- Glycogen biosynthesis, glucose-1P => glycogen/starch (M00854)

Related pathways
- Glycolysis / Gluconeogenesis; Amino sugar and nucleotide sugar metabolism
